One subsystem of Veillonella sp. 6_1_27 (cgj-tang/MAMBO_MCMC_run), a genome-scale metabolic model of Veillonella sp.: 3 reactions and 5 genes.
The model file names no subsystems; reactions are grouped by the subsystem or pathway that their identifiers have in BiGG, VMH, KEGG or MetaCyc, so a group may be only a fragment of its pathway.

- Adenosyl cobinamide + GTP -> Adenosyl cobinamide phosphate + GDP + H+ in the cytosol. Adenosyl cobinamide kinase (GTP) (EC 2.7.1.156), encoded by 0000000.0.peg.291 [g17].
- Co2+ + sirohydrochlorin -> cobalt-precorrin 2 + H+ in the cytosol. sirohydrochlorin cobaltochelatase, irreversible (EC 4.99.1.3), encoded by 0000000.0.peg.510 [g471] and 0000000.0.peg.511 [g472] and 0000000.0.peg.512 [g473].
- H+ + L-Threonine O-3-phosphate -> D-1-Aminopropan-2-ol O-phosphate + CO2 in the cytosol. threonine-phosphate decarboxylase (EC 4.1.1.81), encoded by 0000000.0.peg.296 [g498].

Subsystem: Vitamin B12 metabolism